A KEGG organism pathway
Organism: Bacillus amyloliquefaciens LFB112 (Prokaryotes > Bacteria > Bacilli > Bacillus)
Genes are placed on KEGG's reference pathway by orthology. The organism may not use every step.

## Reaction sequence 1
Step 1: Nitrate <=> Nitrite. Nitrite + Acceptor + H2O <=> Nitrate + Reduced acceptor (R00798, EC 1.7.99.-). Catalysed by nitrate reductase / nitrite oxidoreductase, alpha subunit: U722_18475; nitrate reductase / nitrite oxidoreductase, beta subunit: U722_18470; nitrate reductase gamma subunit: U722_18460.
Step 2: Nitrite => Ammonia. Ammonia + 3 NAD+ + 2 H2O <=> Nitrite + 3 NADH + 3 H+ (R00787, EC 1.7.1.4). Catalysed by nitrite reductase [NAD(P)H] small subunit: U722_01800; nitrite reductase [NAD(P)H] large subunit: U722_01805. Alternatively: Ammonia + 3 NADP+ + 2 H2O <=> Nitrite + 3 NADPH + 3 H+ (R00789, EC 1.7.1.4). Catalysed by nitrite reductase [NAD(P)H] small subunit: U722_01800; nitrite reductase [NAD(P)H] large subunit: U722_01805.

## Further reactions
Nitrate => Nitrite. Nitrate + Hydroquinone <=> Nitrite + Quinone + H2O (R09497, EC 1.7.5.1). Catalysed by nitrate reductase / nitrite oxidoreductase, alpha subunit: U722_18475; nitrate reductase / nitrite oxidoreductase, beta subunit: U722_18470; nitrate reductase gamma subunit: U722_18460.
Ammonia => L-Glutamine. ATP + L-Glutamate + Ammonia <=> ADP + Orthophosphate + L-Glutamine (R00253, EC 6.3.1.2). Catalysed by glutamine synthetase: U722_09165.
L-Glutamate <=> Ammonia. L-Glutamate + NAD+ + H2O <=> 2-Oxoglutarate + Ammonia + NADH + H+ (R00243, EC 1.4.1.2). Catalysed by glutamate dehydrogenase: U722_11520, U722_18690.
L-Glutamate <=> Ammonia. L-Glutamate + NADP+ + H2O <=> 2-Oxoglutarate + Ammonia + NADPH + H+ (R00248, EC 1.4.1.13). Catalysed by glutamate synthase (NADPH) large chain: U722_10165; glutamate synthase (NADPH) small chain: U722_10160.
L-Glutamine => L-Glutamate. 2 L-Glutamate + NADP+ <=> L-Glutamine + 2-Oxoglutarate + NADPH + H+ (R00114, EC 1.4.1.13). Catalysed by glutamate synthase (NADPH) large chain: U722_10165; glutamate synthase (NADPH) small chain: U722_10160.
CO2 => HCO3-. HCO3- + H+ <=> CO2 + H2O (R10092, EC 4.2.1.1). Catalysed by carbonic anhydrase: U722_14950, U722_17120; carbonic anhydrase: U722_14860.
2-Nitropropane => Nitrite. Ethylnitronate + Oxygen + Reduced FMN <=> Acetaldehyde + Nitrite + FMN + H2O (R00025, EC 1.13.12.16). Catalysed by nitronate monooxygenase: U722_15280.

## Other genes on the map
U722_18495: MFS transporter [K02575]

Name of this pathway: Nitrogen metabolism - Bacillus amyloliquefaciens LFB112
KEGG pathway bamf00910
Class: Metabolism > Energy metabolism
